CoA synthesis in Shigella flexneri 6603 63
Subsystem of AGORA2 Shigella flexneri 6603 63, a genome-scale metabolic model of Shigella flexneri 6603 63, version 2.01. It holds 11 reactions and 10 genes.

reaction | equation | compartment | EC | gene rule | PMID
ACPS1: acyl-carrier protein synthase | apoprotein + CoA → acyl carrier protein + H+ + adenosine 3,5-bismonophosphate(4-) | cytosol | 2.7.8.7 | BD04_RS15290 | -
MOHMT: 3-methyl-2-oxobutanoate hydroxymethyltransferase | 3-methyl-2-oxobutanoate + H2O + 5,10-Methylenetetrahydrofolate → 2-Dehydropantoate + 5,6,7,8-Tetrahydrofolate | cytosol | 2.1.2.11 | 766161.3.124.peg | -
DPR: 2-dehydropantoate 2-reductase | 2-Dehydropantoate + H+ + NADPH → NADP+ + (R)-Pantoate | cytosol | 1.1.1.169 | 766161.3.450.peg | -
PANTS: pantothenate synthase | beta-alanine + ATP + (R)-Pantoate → AMP + H+ + (R)-Pantothenate + Diphosphate | cytosol | 6.3.2.1 | 766161.3.123.peg | -
PNTK: Pantothenate Kinase | ATP + (R)-Pantothenate → D-4-Phosphopantothenate + ADP + H+ | cytosol | 2.7.1.33 | 766161.3.33_7.peg or 766161.3.3442_7.peg | -
PPNCL3: Phosphopantothenate-Cysteine Ligase | D-4-Phosphopantothenate + ATP + L-cysteine → N-((R)-4-Phosphopantothenoyl)-L-cysteine + AMP + H+ + Diphosphate | cytosol | 6.3.2.-, 6.3.2.5 | BD04_RS21505 | -
PPCDC: Phosphopantothenoylcysteine Decarboxylase | N-((R)-4-Phosphopantothenoyl)-L-cysteine + H+ → CO2 + Pantetheine 4-phosphate | cytosol | 4.1.1.36 | 766161.3.4362.peg | -
PTPAT: Phosphopantetheine Adenylyltransferase (Ec 2.7.7.3) | ATP + H+ + Pantetheine 4-phosphate → Dephospho-CoA + Diphosphate | cytosol | - | 766161.3.4367_15.peg | -
DPCOAK: Dephospho Coenzyme A Kinase | ATP + Dephospho-CoA → ADP + CoA + H+ | cytosol | 2.7.1.24 | 766161.3.91_12.peg | -
r0578: ATP:Pantothenate 4-Phosphotransferase | ATP + pantetheine ⇌ ADP + H+ + Pantetheine 4-phosphate | cytosol | 2.7.1.33 | 766161.3.33_7.peg or 766161.3.3442_7.peg | -
r0671: (R)-4-Phosphopantothenate:L-Cysteine Ligase Ec:6.3.2.5 | D-4-Phosphopantothenate + CTP + L-cysteine → N-((R)-4-Phosphopantothenoyl)-L-cysteine + CMP + H+ + Diphosphate | cytosol | 6.3.2.5 | 766161.3.4362.peg | -